Terpenoid backbone biosynthesis in an organism or community that the file does not name
Subsystem of hypothetical_demethylation_iNovo (GLBRC/iNovo), a genome-scale metabolic model of an organism or community that the file does not name. It holds 12 reactions and 8 genes.
The model file names no subsystems; reactions are grouped by the subsystem or pathway that their identifiers have in BiGG, VMH, KEGG or MetaCyc, so a group may be only a fragment of its pathway.

reaction | equation | compartment | EC | gene rule | PMID
1-Deoxy-D-xylulose-5-phosphate isomeroreductase | 1-Deoxy-D-xylulose 5-phosphate + NADPH + H+ => 2-C-Methyl-D-erythritol 4-phosphate + NADP+ | cytosol | - | Saro_1375 | -
CTP: 2-C-Methyl-D-erythritol 4-phosphate cytidylyltransferase | 2-C-Methyl-D-erythritol 4-phosphate + CTP => 4-(Cytidine 5'-diphospho)-2-C-methyl-D-erythritol + Diphosphate | cytosol | - | Saro_1925 | -
ATP:4-(Cytidine 5'-diphospho)-2-C-methyl-D-erythritol 2-phosphotransferase | 4-(Cytidine 5'-diphospho)-2-C-methyl-D-erythritol + ATP => 2-Phospho-4-(cytidine 5'-diphospho)-2-C-methyl-D-erythritol + ADP | cytosol | - | Saro_1782 | -
2-Phospho-4-(cytidine 5'-diphospho)-2-C-methyl-D-erythritol CMP-lyase | 2-Phospho-4-(cytidine 5'-diphospho)-2-C-methyl-D-erythritol => 2-C-Methyl-D-erythritol 2,4-cyclodiphosphate + CMP | cytosol | - | Saro_1925 | -
(E)-4-hydroxy-3-methylbut-2-en-1-yl-diphosphate:oxidized ferredoxin oxidoreductase | 2 H+ + 2-C-Methyl-D-erythritol 2,4-cyclodiphosphate + 2 reduced ferredoxin => 1-Hydroxy-2-methyl-2-butenyl 4-diphosphate + H2O + 2 oxidized ferredoxin | cytosol | - | Saro_0417 and Saro_0417 | -
isopentenyl-diphosphate:ferredoxin oxidoreductase | 1-Hydroxy-2-methyl-2-butenyl 4-diphosphate + 2 reduced ferredoxin + 2 H+ => Isopentenyl diphosphate + 2 oxidized ferredoxin + H2O | cytosol | - | Saro_1087 | -
Dimethylallyl-diphosphate:isopentenyl-diphosphate dimethylallyltranstransferase | Dimethylallyl diphosphate + Isopentenyl diphosphate => Diphosphate + Geranyl diphosphate | cytosol | - | Saro_2253 | -
Geranyl-diphosphate:isopentenyl-diphosphate geranyltrans-transferase | Geranyl diphosphate + Isopentenyl diphosphate => Diphosphate + trans,trans-Farnesyl diphosphate | cytosol | - | Saro_2253 | -
trans,trans-Farnesyl-diphosphate:isopentenyl-diphosphate farnesyltranstransferase | trans,trans-Farnesyl diphosphate + Isopentenyl diphosphate => Diphosphate + Geranylgeranyl diphosphate | cytosol | - | unknown gene | -
(2E,6E)-farnesyl-diphosphate:isopentenyl-diphosphate cistransferase | trans,trans-Farnesyl diphosphate + 8 Isopentenyl diphosphate => di-trans,poly-cis-Undecaprenyl diphosphate + 8 Diphosphate | cytosol | - | Saro_1373 | -
(2E,6E)-farnesyl-diphosphate:isopentenyl-diphosphate farnesyltranstransferase | trans,trans-Farnesyl diphosphate + 5 Isopentenyl diphosphate => all-trans-Octaprenyl diphosphate + 5 Diphosphate | cytosol | - | Saro_1353 | -
dimethylallyl diphosphate:ferredoxin oxidoreductase | 1-Hydroxy-2-methyl-2-butenyl 4-diphosphate + 2 reduced ferredoxin + 2 H+ => Dimethylallyl diphosphate + 2 oxidized ferredoxin + H2O | cytosol | - | Saro_1087 | -